Pathway: Biosynthesis of cofactors - Xylanimonas allomyrinae
KEGG pathway xyl01240
Organism: Xylanimonas allomyrinae (Prokaryotes > Bacteria > Actinomycetota > Xylanimonas)
Genes are placed on KEGG's reference pathway by orthology. The organism may not use every step.
Only part of this genome's gene assignments is listed here.
Class: Pathway map

Heme biosynthesis, bacteria, glutamyl-tRNA => coproporphyrin III => heme (module M00926, complete in this genome):
Step 1: L-Glutamyl-tRNA(Glu) => (S)-4-Amino-5-oxopentanoate. L-Glutamyl-tRNA(Glu) + NADPH + H+ <=> (S)-4-Amino-5-oxopentanoate + tRNA(Glu) + NADP+ (R04109, EC 1.2.1.70). Catalysed by glutamyl-tRNA reductase: ET495_12320.
Step 2: (S)-4-Amino-5-oxopentanoate => 5-Aminolevulinate. 5-Aminolevulinate <=> (S)-4-Amino-5-oxopentanoate (R02272, EC 5.4.3.8). Catalysed by glutamate-1-semialdehyde 2,1-aminomutase: hemL (ET495_12350).
Step 3: 5-Aminolevulinate => Porphobilinogen. 2 5-Aminolevulinate <=> Porphobilinogen + 2 H2O (R00036, EC 4.2.1.24). Catalysed by porphobilinogen synthase: hemB (ET495_12345).
Step 4: Porphobilinogen => Hydroxymethylbilane. 4 Porphobilinogen + H2O <=> Hydroxymethylbilane + 4 Ammonia (R00084, EC 2.5.1.61). Catalysed by hydroxymethylbilane synthase: ET495_12335.
Step 5: Hydroxymethylbilane => Uroporphyrinogen III. Hydroxymethylbilane <=> Uroporphyrinogen III + H2O (R03165, EC 4.2.1.75). Catalysed by uroporphyrinogen-III synthase: ET495_12340.
Step 6: Uroporphyrinogen III => Coproporphyrinogen III. Uroporphyrinogen III <=> Coproporphyrinogen III + 4 CO2 (R03197, EC 4.1.1.37). Catalysed by uroporphyrinogen decarboxylase: hemE (ET495_12325).
Step 7: Coproporphyrinogen III => Coproporphyrin III. Coproporphyrinogen III + 3 Oxygen <=> Coproporphyrin III + 3 Hydrogen peroxide (R04178, EC 1.3.3.15). Catalysed by protoporphyrinogen/coproporphyrinogen III oxidase: ET495_12330.
Step 8: Coproporphyrin III => Fe-coproporphyrin III. Fe-coproporphyrin III + 2 H+ <=> Coproporphyrin III + Fe2+ (R11329, EC 4.99.1.9). Catalysed by protoporphyrin/coproporphyrin ferrochelatase: ET495_09410.
Step 9: Fe-coproporphyrin III => Heme. Fe-coproporphyrin III + 2 Hydrogen peroxide <=> Heme + 2 CO2 + 4 H2O (R11522, EC 1.3.98.5). Catalysed by hydrogen peroxide-dependent heme synthase: ET495_09405.

Pyrimidine ribonucleotide biosynthesis, UMP => UDP/UTP,CDP/CTP (module M00052, complete in this genome):
Step 1: UMP <=> UDP. ATP + UMP <=> ADP + UDP (R00158, EC 2.7.4.22). Catalysed by uridylate kinase: ET495_02090.
Step 2: UDP <=> UTP. ATP + UDP <=> ADP + UTP (R00156, EC 2.7.4.6). Catalysed by nucleoside-diphosphate kinase: ET495_01970.
Step 3: UTP => CTP. ATP + UTP + Ammonia <=> ADP + Orthophosphate + CTP (R00571, EC 6.3.4.2). Catalysed by CTP synthase: ET495_02935. Alternatively: ATP + UTP + L-Glutamine + H2O <=> ADP + Orthophosphate + CTP + L-Glutamate (R00573, EC 6.3.4.2). Catalysed by CTP synthase: ET495_02935.
Step 4: CTP <=> CDP. ATP + CDP <=> ADP + CTP (R00570, EC 2.7.4.6). Catalysed by nucleoside-diphosphate kinase: ET495_01970.

Coenzyme A biosynthesis, pantothenate => CoA (module M00120, complete in this genome):
Step 1: Pantothenate => D-4'-Phosphopantothenate. ATP + Pantothenate <=> ADP + D-4'-Phosphopantothenate (R03018, EC 2.7.1.33). Catalysed by type I pantothenate kinase: ET495_15995.
Step 2: D-4'-Phosphopantothenate => (R)-4'-Phosphopantothenoyl-L-cysteine. CTP + D-4'-Phosphopantothenate + L-Cysteine <=> CMP + Diphosphate + (R)-4'-Phosphopantothenoyl-L-cysteine (R04231, EC 6.3.2.5). Catalysed by phosphopantothenoylcysteine decarboxylase / phosphopantothenate---cysteine ligase: coaBC (ET495_04865).
Step 3: (R)-4'-Phosphopantothenoyl-L-cysteine => Pantetheine 4'-phosphate. (R)-4'-Phosphopantothenoyl-L-cysteine <=> Pantetheine 4'-phosphate + CO2 (R03269, EC 4.1.1.36). Catalysed by phosphopantothenoylcysteine decarboxylase / phosphopantothenate---cysteine ligase: coaBC.
Step 4: Pantetheine 4'-phosphate => Dephospho-CoA. ATP + Pantetheine 4'-phosphate <=> Diphosphate + Dephospho-CoA (R03035, EC 2.7.7.3). Catalysed by pantetheine-phosphate adenylyltransferase: ET495_01095.
Step 5: Dephospho-CoA => CoA. ATP + Dephospho-CoA <=> ADP + CoA (R00130, EC 2.7.1.24). Catalysed by dephospho-CoA kinase: ET495_03780.

Adenine ribonucleotide biosynthesis, IMP => ADP,ATP (module M00049, complete in this genome):
Step 1: IMP => N6-(1,2-Dicarboxyethyl)-AMP. GTP + IMP + L-Aspartate <=> GDP + Orthophosphate + N6-(1,2-Dicarboxyethyl)-AMP (R01135, EC 6.3.4.4). Catalysed by adenylosuccinate synthase: ET495_11775.
Step 2: N6-(1,2-Dicarboxyethyl)-AMP => AMP. N6-(1,2-Dicarboxyethyl)-AMP <=> Fumarate + AMP (R01083, EC 4.3.2.2). Catalysed by adenylosuccinate lyase: ET495_12160.
Step 3: AMP => ADP. ATP + AMP <=> 2 ADP (R00127, EC 2.7.4.3). Catalysed by adenylate kinase: ET495_15900.
Step 4: ADP => ATP. ATP + NDP <=> ADP + Nucleoside triphosphate (R00331, EC 2.7.4.6). Catalysed by nucleoside-diphosphate kinase: ET495_01970.

Lipoic acid biosynthesis, plants and bacteria, octanoyl-ACP => dihydrolipoyl-E2/H (module M00881, complete in this genome):
Step 1: Octanoyl-[acp] => [Lipoyl-carrier protein E2]-N6-octanoyl-L-lysine. Octanoyl-[acp] + Lipoyl-carrier protein E2 <=> [Lipoyl-carrier protein E2]-N6-octanoyl-L-lysine + Acyl-carrier protein (R12427, EC 2.3.1.181). Catalysed by lipoyl(octanoyl) transferase: lipB (ET495_06440).
Step 2: [Lipoyl-carrier protein E2]-N6-octanoyl-L-lysine => Enzyme N6-(dihydrolipoyl)lysine. [Lipoyl-carrier protein E2]-N6-octanoyl-L-lysine + [Fe-S] cluster scaffold protein carrying a [4Fe-4S]2+ cluster + 2 S-Adenosyl-L-methionine + 2 Reduced [2Fe-2S] ferredoxin + 8 H+ <=> Enzyme N6-(dihydrolipoyl)lysine + [Fe-S] cluster scaffold protein + 2 Hydrogen sulfide + 4 Fe2+ + 2 L-Methionine + 2 5'-Deoxyadenosine + 2 Oxidized [2Fe-2S] ferredoxin (R12423, EC 2.8.1.8). Catalysed by lipoyl synthase: lipA (ET495_06445).
Step 3: From the substrate of step 1: Octanoyl-[acp] => [Glycine cleavage system H]-N6-octanoyl-L-lysine. Octanoyl-[acp] + Glycine cleavage system H <=> [Glycine cleavage system H]-N6-octanoyl-L-lysine + Acyl-carrier protein (R12428, EC 2.3.1.181). Catalysed by lipoyl(octanoyl) transferase: lipB.
Step 4: [Glycine cleavage system H]-N6-octanoyl-L-lysine => Dihydrolipoylprotein. [Glycine cleavage system H]-N6-octanoyl-L-lysine + [Fe-S] cluster scaffold protein carrying a [4Fe-4S]2+ cluster + 2 S-Adenosyl-L-methionine + 2 Reduced [2Fe-2S] ferredoxin + 8 H+ <=> Dihydrolipoylprotein + [Fe-S] cluster scaffold protein + 2 Hydrogen sulfide + 4 Fe2+ + 2 L-Methionine + 2 5'-Deoxyadenosine + 2 Oxidized [2Fe-2S] ferredoxin (R12424, EC 2.8.1.8). Catalysed by lipoyl synthase: lipA.

Heme biosynthesis, plants and bacteria, glutamate => heme (module M00121, partly present):
Step 1: L-Glutamate => L-Glutamyl-tRNA(Glu). tRNA(Glu) + L-Glutamate + ATP <=> L-Glutamyl-tRNA(Glu) + Diphosphate + AMP (R05578, EC 6.1.1.17). Catalysed by glutamyl-tRNA synthetase: ET495_07675.
Step 2: L-Glutamyl-tRNA(Glu) => (S)-4-Amino-5-oxopentanoate. Reaction R04109 (ET495_12320), as in step 1 of module M00926.
Step 3: (S)-4-Amino-5-oxopentanoate => 5-Aminolevulinate. Reaction R02272 (hemL), as in step 2 of module M00926.
Step 4: 5-Aminolevulinate => Porphobilinogen. Reaction R00036 (hemB), as in step 3 of module M00926.
Step 5: Porphobilinogen => Hydroxymethylbilane. Reaction R00084 (ET495_12335), as in step 4 of module M00926.
Step 6: Hydroxymethylbilane => Uroporphyrinogen III. Reaction R03165 (ET495_12340), as in step 5 of module M00926.
Step 7: Uroporphyrinogen III => Coproporphyrinogen III. Reaction R03197 (hemE), as in step 6 of module M00926.
Step 8: Coproporphyrinogen III => Protoporphyrinogen IX. Reaction R03220 or R06895.
Step 9: Protoporphyrinogen IX => Protoporphyrin. Protoporphyrinogen IX + 3 Oxygen <=> Protoporphyrin + 3 Hydrogen peroxide (R03222, EC 1.3.3.4). Catalysed by protoporphyrinogen/coproporphyrinogen III oxidase: ET495_12330. Alternatively: Protoporphyrinogen IX + 3 Quinone <=> Protoporphyrin + 3 Hydroquinone (R09489, EC 1.3.5.3). Catalysed by menaquinone-dependent protoporphyrinogen oxidase: ET495_03485.
Step 10: Protoporphyrin => Heme. Protoporphyrin + Fe2+ <=> Heme + 2 H+ (R00310, EC 4.98.1.1). Catalysed by protoporphyrin/coproporphyrin ferrochelatase: ET495_09410.

Riboflavin biosynthesis, plants and bacteria, GTP => riboflavin/FMN/FAD (module M00125, partly present):
Step 1: GTP => 2,5-Diamino-6-(5-phospho-D-ribosylamino)pyrimidin-4(3H)-one. GTP + 4 H2O <=> Formate + 2,5-Diamino-6-(5-phospho-D-ribosylamino)pyrimidin-4(3H)-one + 2 Orthophosphate (R00425, EC 3.5.4.25). Catalysed by 3,4-dihydroxy 2-butanone 4-phosphate synthase / GTP cyclohydrolase II: ribA (ET495_04820).
Step 2: 2,5-Diamino-6-(5-phospho-D-ribosylamino)pyrimidin-4(3H)-one => 5-Amino-6-(5'-phosphoribosylamino)uracil. 2,5-Diamino-6-(5-phospho-D-ribosylamino)pyrimidin-4(3H)-one + H2O <=> 5-Amino-6-(5'-phosphoribosylamino)uracil + Ammonia (R03459, EC 3.5.4.26). Catalysed by diaminohydroxyphosphoribosylaminopyrimidine deaminase / 5-amino-6-(5-phosphoribosylamino)uracil reductase: ribD (ET495_04830).
Step 3: 5-Amino-6-(5'-phosphoribosylamino)uracil => 5-Amino-6-(5'-phospho-D-ribitylamino)uracil. 5-Amino-6-(5'-phospho-D-ribitylamino)uracil + NADP+ <=> 5-Amino-6-(5'-phosphoribosylamino)uracil + NADPH + H+ (R03458, EC 1.1.1.193). Catalysed by diaminohydroxyphosphoribosylaminopyrimidine deaminase / 5-amino-6-(5-phosphoribosylamino)uracil reductase: ribD.
Step 4: 5-Amino-6-(5'-phospho-D-ribitylamino)uracil => 5-Amino-6-(1-D-ribitylamino)uracil. Reaction R07280.
Step 5: New starting compound: D-Ribulose 5-phosphate => L-3,4-Dihydroxybutan-2-one 4-phosphate. D-Ribulose 5-phosphate <=> L-3,4-Dihydroxybutan-2-one 4-phosphate + Formate (R07281, EC 4.1.99.12). Catalysed by 3,4-dihydroxy 2-butanone 4-phosphate synthase / GTP cyclohydrolase II: ribA.
Step 6: 5-Amino-6-(1-D-ribitylamino)uracil + L-3,4-Dihydroxybutan-2-one 4-phosphate => 6,7-Dimethyl-8-(D-ribityl)lumazine. 5-Amino-6-(1-D-ribitylamino)uracil + L-3,4-Dihydroxybutan-2-one 4-phosphate <=> 6,7-Dimethyl-8-(D-ribityl)lumazine + 2 H2O + Orthophosphate (R04457, EC 2.5.1.78). Catalysed by 6,7-dimethyl-8-ribityllumazine synthase: ET495_04815.
Step 7: 6,7-Dimethyl-8-(D-ribityl)lumazine => Riboflavin. 2 6,7-Dimethyl-8-(D-ribityl)lumazine <=> Riboflavin + 5-Amino-6-(1-D-ribitylamino)uracil (R00066, EC 2.5.1.9). Catalysed by riboflavin synthase: ET495_04825.
Step 8: Riboflavin => FMN. ATP + Riboflavin <=> ADP + FMN (R00549, EC 2.7.1.26). Catalysed by riboflavin kinase / FMN adenylyltransferase: ET495_02275.
Step 9: FMN => FAD. ATP + FMN <=> Diphosphate + FAD (R00161, EC 2.7.7.2). Catalysed by riboflavin kinase / FMN adenylyltransferase: ET495_02275.

De novo pyrimidine biosynthesis, glutamine (+ PRPP) => UMP (module M00051, partly present):
Step 1: L-Glutamine => Carbamoyl phosphate. 2 ATP + L-Glutamine + HCO3- + H2O <=> 2 ADP + Orthophosphate + L-Glutamate + Carbamoyl phosphate (R00575, EC 6.3.5.5). Catalysed by carbamoyl-phosphate synthase large subunit: carB (ET495_04895); carbamoyl-phosphate synthase small subunit: carA (ET495_04900).
Step 2: Carbamoyl phosphate => N-Carbamoyl-L-aspartate. Carbamoyl phosphate + L-Aspartate <=> Orthophosphate + N-Carbamoyl-L-aspartate (R01397, EC 2.1.3.2). Catalysed by aspartate carbamoyltransferase catalytic subunit: ET495_04915.
Step 3: N-Carbamoyl-L-aspartate => (S)-Dihydroorotate. (S)-Dihydroorotate + H2O <=> N-Carbamoyl-L-aspartate (R01993, EC 3.5.2.3). Catalysed by dihydroorotase: ET495_04910.
Step 4: (S)-Dihydroorotate => Orotate. (S)-Dihydroorotate + Quinone <=> Orotate + Hydroquinone (R01868, EC 1.3.5.2). Catalysed by dihydroorotate dehydrogenase: ET495_06390.
Step 5: Orotate + 5-Phospho-alpha-D-ribose 1-diphosphate => Orotidine 5'-phosphate. Orotidine 5'-phosphate + Diphosphate <=> Orotate + 5-Phospho-alpha-D-ribose 1-diphosphate (R01870, EC 2.4.2.10). Catalysed by orotate phosphoribosyltransferase: ET495_11850.
Step 6: Orotidine 5'-phosphate => UMP. Orotidine 5'-phosphate <=> UMP + CO2 (R00965, EC 4.1.1.23). Catalysed by orotidine-5'-phosphate decarboxylase: pyrF (ET495_04890).

Menaquinone biosynthesis, chorismate (+ polyprenyl-PP) => menaquinol (module M00116, partly present):
Step 1: Chorismate <=> Isochorismate (R01717, EC 5.4.4.2). Catalysed by menaquinone-specific isochorismate synthase: ET495_15270.
Step 2: Isochorismate => 2-Succinyl-5-enolpyruvyl-6-hydroxy-3-cyclohexene-1-carboxylate. Isochorismate + 2-Oxoglutarate <=> 2-Succinyl-5-enolpyruvyl-6-hydroxy-3-cyclohexene-1-carboxylate + CO2 (R08165, EC 2.2.1.9). Catalysed by 2-succinyl-5-enolpyruvyl-6-hydroxy-3-cyclohexene-1-carboxylate synthase: menD (ET495_15220).
Step 3: 2-Succinyl-5-enolpyruvyl-6-hydroxy-3-cyclohexene-1-carboxylate => (1R,6R)-6-Hydroxy-2-succinylcyclohexa-2,4-diene-1-carboxylate. Reaction R08166.
Step 4: (1R,6R)-6-Hydroxy-2-succinylcyclohexa-2,4-diene-1-carboxylate => 2-Succinylbenzoate. 2-Succinylbenzoate + H2O <=> (1R,6R)-6-Hydroxy-2-succinylcyclohexa-2,4-diene-1-carboxylate (R04031, EC 4.2.1.113). Catalysed by o-succinylbenzoate synthase: ET495_15215.
Step 5: 2-Succinylbenzoate => 2-Succinylbenzoyl-CoA. Reaction R04030.
Step 6: 2-Succinylbenzoyl-CoA => 1,4-Dihydroxy-2-naphthoyl-CoA. 2-Succinylbenzoyl-CoA <=> 1,4-Dihydroxy-2-naphthoyl-CoA + H2O (R07263, EC 4.1.3.36). Catalysed by naphthoate synthase: ET495_15210.
Step 7: 1,4-Dihydroxy-2-naphthoyl-CoA => 1,4-Dihydroxy-2-naphthoate. Reaction R07262.
Step 8: 1,4-Dihydroxy-2-naphthoate + all-trans-Polyprenyl diphosphate => Demethylmenaquinol. all-trans-Polyprenyl diphosphate + 1,4-Dihydroxy-2-naphthoate <=> Demethylmenaquinol + Diphosphate + CO2 (R10757, EC 2.5.1.74). Catalysed by 1,4-dihydroxy-2-naphthoate polyprenyltransferase: ET495_15165.
Step 9: Demethylmenaquinol => Menaquinol. Demethylmenaquinol + S-Adenosyl-L-methionine <=> Menaquinol + S-Adenosyl-L-homocysteine (R09736, EC 2.1.1.163). Catalysed by demethylmenaquinone methyltransferase / 2-methoxy-6-polyprenyl-1,4-benzoquinol methylase: ET495_15275.

NAD biosynthesis, aspartate => quinolinate => NAD (module M00115, partly present):
Step 1: L-Aspartate => Iminoaspartate. L-Aspartate + Oxygen <=> Iminoaspartate + Hydrogen peroxide (R00481, EC 1.4.3.16). Catalysed by L-aspartate oxidase: nadB (ET495_14735).
Step 2: Iminoaspartate => Quinolinate. Quinolinate + 2 H2O + Orthophosphate <=> Iminoaspartate + Glycerone phosphate (R04292, EC 2.5.1.72). Catalysed by quinolinate synthase: nadA (ET495_14740).
Step 3: Quinolinate => Nicotinate D-ribonucleotide. Nicotinate D-ribonucleotide + Diphosphate + CO2 <=> Quinolinate + 5-Phospho-alpha-D-ribose 1-diphosphate (R03348, EC 2.4.2.19). Catalysed by nicotinate-nucleotide pyrophosphorylase (carboxylating): ET495_14730.
Step 4: Nicotinate D-ribonucleotide => Deamino-NAD+. ATP + Nicotinate D-ribonucleotide <=> Diphosphate + Deamino-NAD+ (R03005, EC 2.7.7.18). Catalysed by nicotinate-nucleotide adenylyltransferase: ET495_01205.
Step 5: Deamino-NAD+ => NAD+. Reaction R00189 or R00257.

Pantothenate biosynthesis, valine/L-aspartate => pantothenate (module M00119, partly present):
Step 1: L-Valine <=> 3-Methyl-2-oxobutanoic acid. L-Valine + 2-Oxoglutarate <=> 3-Methyl-2-oxobutanoic acid + L-Glutamate (R01214, EC 2.6.1.42). Catalysed by branched-chain amino acid aminotransferase: ET495_05635, ET495_07750.
Step 2: 3-Methyl-2-oxobutanoic acid => 2-Dehydropantoate. Reaction R01226.
Step 3: 2-Dehydropantoate => (R)-Pantoate. (R)-Pantoate + NADP+ <=> 2-Dehydropantoate + NADPH + H+ (R02472, EC 1.1.1.169). Catalysed by 2-dehydropantoate 2-reductase: ET495_07410.
Step 4: New starting compound: L-Aspartate => beta-Alanine. L-Aspartate <=> beta-Alanine + CO2 (R00489, EC 4.1.1.11). Catalysed by aspartate 1-decarboxylase: ET495_05250.
Step 5: (R)-Pantoate + beta-Alanine => Pantothenate. ATP + (R)-Pantoate + beta-Alanine <=> AMP + Diphosphate + Pantothenate (R02473, EC 6.3.2.1). Catalysed by pantoate--beta-alanine ligase: ET495_05255.

F420 biosynthesis, archaea (module M00378, partly present):
Step 1: 5-Amino-6-(1-D-ribitylamino)uracil => 5-Amino-5-(4-hydroxybenzyl)-6-(D-ribitylimino)-5,6-dihydrouracil. Reaction R12161.
Step 2: 5-Amino-5-(4-hydroxybenzyl)-6-(D-ribitylimino)-5,6-dihydrouracil => 7,8-Didemethyl-8-hydroxy-5-deazariboflavin. Reaction R12162.
Step 3: New starting compound: (2S)-2-Phospholactate => (2S)-Lactyl-2-diphospho-5'-guanosine. (2S)-2-Phospholactate + GTP <=> (2S)-Lactyl-2-diphospho-5'-guanosine + Diphosphate (R09397, EC 2.7.7.68). Catalysed by 2-phospho-L-lactate/phosphoenolpyruvate guanylyltransferase: cofC (ET495_10990).
Step 4: (2S)-Lactyl-2-diphospho-5'-guanosine + 7,8-Didemethyl-8-hydroxy-5-deazariboflavin => Coenzyme F420-0. 7,8-Didemethyl-8-hydroxy-5-deazariboflavin + (2S)-Lactyl-2-diphospho-5'-guanosine <=> Coenzyme F420-0 + GMP (R09398, EC 2.7.8.28). Catalysed by LPPG:FO 2-phospho-L-lactate transferase: ET495_10985.
Step 5: Coenzyme F420-0 => Coenzyme F420-1. Coenzyme F420-0 + GTP + L-Glutamate <=> Coenzyme F420-1 + GDP + Orthophosphate (R09399, EC 6.3.2.31). Catalysed by coenzyme F420-0:L-glutamate ligase / coenzyme F420-1:gamma-L-glutamate ligase: cofE (ET495_01890).
Step 6: Coenzyme F420-1 => Coenzyme F420. Coenzyme F420-1 + GTP + L-Glutamate <=> Coenzyme F420 + GDP + Orthophosphate (R09400, EC 6.3.2.34). Catalysed by coenzyme F420-0:L-glutamate ligase / coenzyme F420-1:gamma-L-glutamate ligase: cofE.

C1-unit interconversion, prokaryotes (module M00140, partly present):
Step 1: Tetrahydrofolate => 5,10-Methylenetetrahydrofolate. 5,10-Methylenetetrahydrofolate + Glycine + H2O <=> Tetrahydrofolate + L-Serine (R00945, EC 2.1.2.1). Catalysed by glycine hydroxymethyltransferase: ET495_16415.
Step 2: 5,10-Methylenetetrahydrofolate <=> 5,10-Methenyltetrahydrofolate. 5,10-Methylenetetrahydrofolate + NADP+ <=> 5,10-Methenyltetrahydrofolate + NADPH (R01220, EC 1.5.1.5). Catalysed by methylenetetrahydrofolate dehydrogenase (NADP+) / methenyltetrahydrofolate cyclohydrolase: ET495_16420.
Step 3: 5,10-Methenyltetrahydrofolate <=> 10-Formyltetrahydrofolate. 5,10-Methenyltetrahydrofolate + H2O <=> 10-Formyltetrahydrofolate + H+ (R01655, EC 3.5.4.9). Catalysed by methylenetetrahydrofolate dehydrogenase (NADP+) / methenyltetrahydrofolate cyclohydrolase: ET495_16420.
Step 4: 10-Formyltetrahydrofolate => Tetrahydrofolate. Reaction R00943.

Further reactions:
* Malonyl-[acp] methyl ester => 3-Ketoglutaryl-[acp] methyl ester. Malonyl-[acp] methyl ester + Malonyl-[acyl-carrier protein] <=> 3-Ketoglutaryl-[acp] methyl ester + CO2 + Acyl-carrier protein (R10115, EC 2.3.1.179). Catalysed by 3-oxoacyl-[acyl-carrier-protein] synthase II: ET495_06720.
* 3-Ketoglutaryl-[acp] methyl ester => 3-Hydroxyglutaryl-[acp] methyl ester. 3-Ketoglutaryl-[acp] methyl ester + NADPH + H+ <=> 3-Hydroxyglutaryl-[acp] methyl ester + NADP+ (R10116, EC 1.1.1.100). Catalysed by 3-oxoacyl-[acyl-carrier protein] reductase: ET495_04205, ET495_06510, ET495_11575.
* Glutaryl-[acp] methyl ester => 3-Ketopimeloyl-[acp] methyl ester. Glutaryl-[acp] methyl ester + Malonyl-[acyl-carrier protein] <=> 3-Ketopimeloyl-[acp] methyl ester + CO2 + Acyl-carrier protein (R10119, EC 2.3.1.179). Catalysed by 3-oxoacyl-[acyl-carrier-protein] synthase II: ET495_06720.
* 3-Ketopimeloyl-[acp] methyl ester => 3-Hydroxypimeloyl-[acp] methyl ester. 3-Ketopimeloyl-[acp] methyl ester + NADPH + H+ <=> 3-Hydroxypimeloyl-[acp] methyl ester + NADP+ (R10120, EC 1.1.1.100). Catalysed by 3-oxoacyl-[acyl-carrier protein] reductase: ET495_04205, ET495_06510, ET495_11575.
* 4-Amino-5-hydroxymethyl-2-methylpyrimidine diphosphate + 2-(2-Carboxy-4-methylthiazol-5-yl)ethyl phosphate => Thiamin monophosphate. 4-Amino-5-hydroxymethyl-2-methylpyrimidine diphosphate + 2-(2-Carboxy-4-methylthiazol-5-yl)ethyl phosphate <=> Thiamin monophosphate + Diphosphate + CO2 (R10712, EC 2.5.1.3). Catalysed by thiamine-phosphate pyrophosphorylase: thiE (ET495_02135).
* Thiamin monophosphate => Thiamin diphosphate. ATP + Thiamin monophosphate <=> ADP + Thiamin diphosphate (R00617, EC 2.7.4.16). Catalysed by thiamine-monophosphate kinase: ET495_01065.
* 2-Methoxy-6-all-trans-polyprenyl-1,4-benzoquinol => 5-Methoxy-2-methyl-3-(all-trans-polyprenyl)benzene-1,4-diol. S-Adenosyl-L-methionine + 2-Methoxy-6-all-trans-polyprenyl-1,4-benzoquinol <=> S-Adenosyl-L-homocysteine + 5-Methoxy-2-methyl-3-(all-trans-polyprenyl)benzene-1,4-diol (R09737, EC 2.1.1.201). Catalysed by demethylmenaquinone methyltransferase / 2-methoxy-6-polyprenyl-1,4-benzoquinol methylase: ET495_15275.
* N1-(5-Phospho-alpha-D-ribosyl)-5,6-dimethylbenzimidazole => alpha-Ribazole. N1-(5-Phospho-alpha-D-ribosyl)-5,6-dimethylbenzimidazole + H2O <=> alpha-Ribazole + Orthophosphate (R04594, EC 3.1.3.73). Catalysed by ribonuclease H / adenosylcobalamin/alpha-ribazole phosphatase: ET495_06545.
* D-Fructose 6-phosphate => D-Mannose 6-phosphate. D-Mannose 6-phosphate <=> D-Fructose 6-phosphate (R00772, EC 5.3.1.8). Catalysed by mannose-6-phosphate isomerase: manA (ET495_08955).
* 6-(Hydroxymethyl)-7,8-dihydropterin => Dihydropteroate. 6-(Hydroxymethyl)-7,8-dihydropterin + 4-Aminobenzoate <=> Dihydropteroate + H2O (R03066, EC 2.5.1.15). Catalysed by dihydropteroate synthase: folP (ET495_10895).
* 6-Hydroxymethyl-7,8-dihydropterin diphosphate => Dihydropteroate. 6-Hydroxymethyl-7,8-dihydropterin diphosphate + 4-Aminobenzoate <=> Diphosphate + Dihydropteroate (R03067, EC 2.5.1.15). Catalysed by dihydropteroate synthase: folP.
* Dihydropteroate => Dihydrofolate. ATP + Dihydropteroate + L-Glutamate <=> ADP + Orthophosphate + Dihydrofolate (R02237, EC 6.3.2.12, 6.3.2.17). Catalysed by dihydrofolate synthase / folylpolyglutamate synthase: ET495_01945.
* Dihydrofolate <=> Tetrahydrofolate. Tetrahydrofolate + NAD+ <=> Dihydrofolate + NADH + H+ (R00936, EC 1.5.1.3). Catalysed by dihydrofolate reductase: ET495_10330.
* Dihydrofolate <=> Tetrahydrofolate. Tetrahydrofolate + NADP+ <=> Dihydrofolate + NADPH + H+ (R00939, EC 1.5.1.3). Catalysed by dihydrofolate reductase: ET495_10330.
* D-Glucose 1-phosphate => UDP-glucose. UTP + D-Glucose 1-phosphate <=> Diphosphate + UDP-glucose (R00289, EC 2.7.7.9). Catalysed by UTP--glucose-1-phosphate uridylyltransferase: ET495_04555, ET495_16670.
* UDP-glucose => UDP-glucuronate. UDP-glucose + H2O + 2 NAD+ <=> UDP-glucuronate + 2 NADH + 2 H+ (R00286, EC 1.1.1.22). Catalysed by UDPglucose 6-dehydrogenase: ET495_10450.
* 2-Oxo-3-hydroxy-4-phosphobutanoate <=> O-Phospho-4-hydroxy-L-threonine. O-Phospho-4-hydroxy-L-threonine + 2-Oxoglutarate <=> 2-Oxo-3-hydroxy-4-phosphobutanoate + L-Glutamate (R05085, EC 2.6.1.52). Catalysed by phosphoserine aminotransferase: ET495_10430.
* 3-Aminopropanal => beta-Alanine. 3-Aminopropanal + NAD+ + H2O <=> beta-Alanine + NADH + H+ (R00904, EC 1.2.1.3). Catalysed by aldehyde dehydrogenase (NAD+): ET495_01335, ET495_02255.
* Fe-coproporphyrin III => Heme. Fe-coproporphyrin III + 2 S-Adenosyl-L-methionine <=> Heme + 2 CO2 + 2 5'-Deoxyadenosine + 2 L-Methionine (R12002, EC 1.3.98.6). Catalysed by AdoMet-dependent heme synthase: ET495_11710.
* D-Ribose 5-phosphate + D-Glyceraldehyde 3-phosphate + L-Glutamine => Pyridoxal phosphate. D-Ribose 5-phosphate + D-Glyceraldehyde 3-phosphate + L-Glutamine <=> Pyridoxal phosphate + L-Glutamate + 3 H2O + Orthophosphate (R10089, EC 4.3.3.6). Catalysed by pyridoxal 5'-phosphate synthase pdxS subunit: pdxS (ET495_05190); pyridoxal 5'-phosphate synthase pdxT subunit: pdxT (ET495_05180).
* Chorismate => 4-Amino-4-deoxychorismate. Chorismate + L-Glutamine <=> 4-Amino-4-deoxychorismate + L-Glutamate (R01716, EC 2.6.1.85). Catalysed by para-aminobenzoate synthetase component II: ET495_13110; para-aminobenzoate synthetase component I: ET495_05645.
* Heme => Heme O. Heme + H2O + trans,trans-Farnesyl diphosphate <=> Heme O + Diphosphate (R07411, EC 2.5.1.141). Catalysed by heme o synthase: ET495_03945.
* Heme O => Heme A. Heme O + H2O + 2 Acceptor <=> Heme A + 2 Reduced acceptor (R07412, EC 1.17.99.9). Catalysed by heme a synthase: ET495_02960.
* GTP => 7,8-Dihydroneopterin 3'-triphosphate. GTP + H2O <=> 7,8-Dihydroneopterin 3'-triphosphate + Formate (R00424, EC 3.5.4.16). Catalysed by GTP cyclohydrolase IA: folE (ET495_10900).
* 4-Methyl-5-(2-phosphooxyethyl)thiazole + 4-Amino-5-hydroxymethyl-2-methylpyrimidine diphosphate => Thiamin monophosphate. 4-Amino-5-hydroxymethyl-2-methylpyrimidine diphosphate + 4-Methyl-5-(2-phosphooxyethyl)thiazole <=> Diphosphate + Thiamin monophosphate (R03223, EC 2.5.1.3). Catalysed by thiamine-phosphate pyrophosphorylase: thiE.
* Dihydrofolate <=> Folate. Dihydrofolate + NAD+ <=> Folate + NADH + H+ (R02235, EC 1.5.1.3). Catalysed by dihydrofolate reductase: ET495_10330.
* Folate => Tetrahydrofolate. Tetrahydrofolate + 2 NAD+ <=> Folate + 2 NADH + 2 H+ (R00937, EC 1.5.1.3). Catalysed by dihydrofolate reductase: ET495_10330.
* Tetrahydrofolate <=> THF-L-glutamate. ATP + Tetrahydrofolate + L-Glutamate <=> ADP + Orthophosphate + THF-L-glutamate (R00942, EC 6.3.2.17). Catalysed by dihydrofolate synthase / folylpolyglutamate synthase: ET495_01945.
* Folate => Tetrahydrofolate. Tetrahydrofolate + 2 NADP+ <=> Folate + 2 NADPH + 2 H+ (R00940, EC 1.5.1.3). Catalysed by dihydrofolate reductase: ET495_10330.
* Dihydrofolate <=> Folate. Dihydrofolate + NADP+ <=> Folate + NADPH + H+ (R02236, EC 1.5.1.3). Catalysed by dihydrofolate reductase: ET495_10330.
* 5-(2-Hydroxyethyl)-4-methylthiazole => 4-Methyl-5-(2-phosphooxyethyl)thiazole. ATP + 5-(2-Hydroxyethyl)-4-methylthiazole <=> ADP + 4-Methyl-5-(2-phosphooxyethyl)thiazole (R04448, EC 2.7.1.50). Catalysed by hydroxyethylthiazole kinase: ET495_02140.
* Enzyme N6-(dihydrolipoyl)lysine <=> Enzyme N6-(lipoyl)lysine. Enzyme N6-(dihydrolipoyl)lysine + NAD+ <=> Enzyme N6-(lipoyl)lysine + NADH + H+ (R07618, EC 1.8.1.4). Catalysed by dihydrolipoyl dehydrogenase: lpdA (ET495_07590).
* L-Methionine => S-Adenosyl-L-methionine. Orthophosphate + Diphosphate + S-Adenosyl-L-methionine <=> ATP + L-Methionine + H2O (R00177, EC 2.5.1.6). Catalysed by S-adenosylmethionine synthetase: ET495_04860.
* Nicotinamide => Nicotinate. Nicotinamide + H2O <=> Nicotinate + Ammonia (R01268, EC 3.5.1.19). Catalysed by nicotinamidase/pyrazinamidase: ET495_17130.
* Nicotinate => Nicotinate D-ribonucleotide. Nicotinate D-ribonucleotide + Diphosphate + ADP + Orthophosphate <=> Nicotinate + 5-Phospho-alpha-D-ribose 1-diphosphate + ATP + H2O + H+ (R01724, EC 6.3.4.21). Catalysed by nicotinate phosphoribosyltransferase: ET495_00900.
* Cob(I)alamin => Cobamide coenzyme. ATP + Cob(I)alamin <=> Triphosphate + Cobamide coenzyme (R01492, EC 2.5.1.154). Catalysed by ethanolamine utilization cobalamin adenosyltransferase: ET495_08685.
* L-Cysteine => [Enzyme]-S-sulfanylcysteine. [Enzyme]-cysteine + L-Cysteine <=> [Enzyme]-S-sulfanylcysteine + L-Alanine (R07460, EC 2.8.1.7). Catalysed by cysteine desulfurase: ET495_14725.
* Octanoic acid => [Lipoyl-carrier protein E2]-N6-octanoyl-L-lysine. ATP + Octanoic acid + Lipoyl-carrier protein E2 <=> [Lipoyl-carrier protein E2]-N6-octanoyl-L-lysine + AMP + Diphosphate (R12429, EC 6.3.1.20). Catalysed by lipoate---protein ligase: ET495_07740.
* 7,8-Dihydrobiopterin => Tetrahydrobiopterin. Tetrahydrobiopterin + NADP+ <=> 7,8-Dihydrobiopterin + NADPH + H+ (R11765, EC 1.5.1.3). Catalysed by dihydrofolate reductase: ET495_10330.
* THF-polyglutamate <=> THF-polyglutamate. ATP + THF-polyglutamate(n) + L-Glutamate <=> ADP + Orthophosphate + THF-polyglutamate(n+1) (R04241, EC 6.3.2.17). Catalysed by dihydrofolate synthase / folylpolyglutamate synthase: ET495_01945.

Modules complete in this genome:
* Adenine ribonucleotide biosynthesis, IMP => ADP,ATP (M00049)
* Pyrimidine ribonucleotide biosynthesis, UMP => UDP/UTP,CDP/CTP (M00052)
* Coenzyme A biosynthesis, pantothenate => CoA (M00120)
* Lipoic acid biosynthesis, plants and bacteria, octanoyl-ACP => dihydrolipoyl-E2/H (M00881)
* Heme biosynthesis, bacteria, glutamyl-tRNA => coproporphyrin III => heme (M00926)
* Pyridoxal phosphate biosynthesis, R5P + glyceraldehyde-3P + glutamine => pyridoxal-P (M00916)
